One subsystem of bin17.mdl (vicru93/Community-scale-metabolic-modelling-in-AD), a genome-scale metabolic model of an organism or community that the file does not name: 25 reactions and 10 genes.
The model file names no subsystems; reactions are grouped by the subsystem or pathway that their identifiers have in BiGG, VMH, KEGG or MetaCyc, so a group may be only a fragment of its pathway.

1. CDP-diacylglycerol synthetase (n-C14:1), EC 2.7.7.41
   CTP + 1,2-ditetradec-7-enoyl-sn-glycerol 3-phosphate -> PPi + H+ + CDP-1,2-ditetradec-7-enoylglycerol  (cytosol)
   Genes: bin17.fa_assembly.RAST.CDS.2453 and bin17.fa_assembly.RAST.CDS.2453_mRNA and bin17.fa_assembly.RAST.CDS.1602 and bin17.fa_assembly.RAST.CDS.1602_mRNA
   MetaNetX MNXR97156

2. Phosphatidylglycerol synthase (n-C14:1), EC 2.7.8.5
   Glycerol-3-phosphate + CDP-1,2-ditetradec-7-enoylglycerol <-> CMP + Phosphatidylglycerophosphate ditetradec-7-enoyl  (cytosol)
   Genes: bin17.fa_assembly.RAST.CDS.2000 and bin17.fa_assembly.RAST.CDS.2000_mRNA
   MetaNetX MNXR135939

3. Glycerophosphodiester phosphodiesterase (Glycerophosphoglycerol), EC 3.1.4.46
   H2O + Glycerophosphoglycerol -> H+ + Glycerol-3-phosphate + Glycerol  (cytosol)
   Genes: bin17.fa_assembly.RAST.CDS.1190_mRNA and bin17.fa_assembly.RAST.CDS.1190
   Rhea 29908; MetaNetX MNXR100413

4. Phosphatidylglycerol synthase (n-C16:0), EC 2.7.8.5
   Glycerol-3-phosphate + CDP-1,2-dihexadecanoylglycerol <-> CMP + Phosphatidylglycerophosphate dihexadecanoyl  (cytosol)
   Genes: bin17.fa_assembly.RAST.CDS.2000 and bin17.fa_assembly.RAST.CDS.2000_mRNA
   MetaNetX MNXR102592

5. Phosphatidylglycerol synthase (n-C18:1), EC 2.7.8.5
   Glycerol-3-phosphate + CDP-1,2-dioctadec-11-enoylglycerol <-> CMP + Phosphatidylglycerophosphate dioctadec-11-enoyl  (cytosol)
   Genes: bin17.fa_assembly.RAST.CDS.2000 and bin17.fa_assembly.RAST.CDS.2000_mRNA
   MetaNetX MNXR135940

6. glycerol-3-phosphate acyltransferase (C12:0), EC 2.3.1.15
   Glycerol-3-phosphate + Dodecanoyl-ACP -> ACP + 1-dodecanoyl-sn-glycerol 3-phosphate  (cytosol)
   Genes: bin17.fa_assembly.RAST.CDS.2001 and bin17.fa_assembly.RAST.CDS.2001_mRNA
   MetaNetX MNXR135825

7. Phosphatidylglycerol synthase (n-C18:0), EC 2.7.8.5
   Glycerol-3-phosphate + CDP-1,2-dioctadecanoylglycerol <-> CMP + Phosphatidylglycerophosphate dioctadecanoyl  (cytosol)
   Genes: bin17.fa_assembly.RAST.CDS.2000 and bin17.fa_assembly.RAST.CDS.2000_mRNA
   MetaNetX MNXR102595

8. phosphatidylglycerol phosphate phosphatase (n-C18:0), EC 3.1.3.27
   H2O + Phosphatidylglycerophosphate dioctadecanoyl -> Phosphate + H+ + Phosphatidylglycerol dioctadecanoyl  (cytosol)
   MetaNetX MNXR102566

9. Glycerophosphodiester phosphodiesterase (Glycerophosphoserine), EC 3.1.4.46
   H2O + Glycerophosphoserine <-> L-Serine + H+ + Glycerol-3-phosphate  (cytosol)
   Genes: bin17.fa_assembly.RAST.CDS.1190_mRNA and bin17.fa_assembly.RAST.CDS.1190
   Rhea 29876; MetaNetX MNXR100412

10. Phosphatidylserine syntase (n-C18:0), EC 2.7.8.8
   L-Serine + CDP-1,2-dioctadecanoylglycerol -> CMP + 2 H+ + phosphatidylserine dioctadecanoyl  (cytosol)
   MetaNetX MNXR103271

11. Phosphatidylserine decarboxylase (n-C18:0), EC 4.1.1.65
   phosphatidylserine dioctadecanoyl + 2 H+ -> CO2 + phosphatidylethanolamine dioctadecanoyl  (cytosol)
   MetaNetX MNXR103234

12. glycerol-3-phosphate acyltransferase (C14:1), EC 2.3.1.15
   2 H+ + Glycerol-3-phosphate + Tetradecenoyl-ACP -> ACP + 1-tetradec-7-enoyl-sn-glycerol 3-phosphate  (cytosol)
   Genes: bin17.fa_assembly.RAST.CDS.2001 and bin17.fa_assembly.RAST.CDS.2001_mRNA
   MetaNetX MNXR135826

13. Phosphatidylglycerol synthase (n-C14:0), EC 2.7.8.5
   Glycerol-3-phosphate + CDP-1,2-ditetradecanoylglycerol <-> CMP + Phosphatidylglycerophosphate ditetradecanoyl  (cytosol)
   Genes: bin17.fa_assembly.RAST.CDS.2000 and bin17.fa_assembly.RAST.CDS.2000_mRNA
   MetaNetX MNXR135938

14. glycerol-3-phosphate acyltransferase (C16:0), EC 2.3.1.15
   2 H+ + Glycerol-3-phosphate + Palmitoyl-ACP -> ACP + 1-hexadecanoyl-sn-glycerol 3-phosphate  (cytosol)
   Genes: bin17.fa_assembly.RAST.CDS.2001 and bin17.fa_assembly.RAST.CDS.2001_mRNA
   MetaNetX MNXR135827

15. Phosphatidylglycerol synthase (n-C12:0), EC 2.7.8.5
   Glycerol-3-phosphate + CDP-1,2-didodecanoylglycerol <-> CMP + Phosphatidylglycerophosphate didodecanoyl  (cytosol)
   Genes: bin17.fa_assembly.RAST.CDS.2000 and bin17.fa_assembly.RAST.CDS.2000_mRNA
   MetaNetX MNXR135937

16. Phosphatidylglycerol synthase (n-C16:1), EC 2.7.8.5
   Glycerol-3-phosphate + CDP-1,2-dihexadec-9-enoylglycerol <-> CMP + Phosphatidylglycerophosphate dihexadec-9-enoyl  (cytosol)
   Genes: bin17.fa_assembly.RAST.CDS.2000 and bin17.fa_assembly.RAST.CDS.2000_mRNA
   MetaNetX MNXR102594

17. sn-Glycero-3-phosphocholine glycerophosphohydrolase, EC 3.1.4.2, 3.1.4.46
   H2O + Glycerophosphocholine -> H+ + Glycerol-3-phosphate + Choline  (cytosol)
   Genes: bin17.fa_assembly.RAST.CDS.1190_mRNA and bin17.fa_assembly.RAST.CDS.1190
   Rhea 16062, 16064; KEGG R01030; MetaNetX MNXR141159, MNXR100410

18. CDP-diacylglycerol synthetase (n-C18:0), EC 2.7.7.41
   CTP + 1,2-dioctadecanoyl-sn-glycerol 3-phosphate -> PPi + H+ + CDP-1,2-dioctadecanoylglycerol  (cytosol)
   Genes: bin17.fa_assembly.RAST.CDS.2453 and bin17.fa_assembly.RAST.CDS.2453_mRNA and bin17.fa_assembly.RAST.CDS.1602 and bin17.fa_assembly.RAST.CDS.1602_mRNA
   MetaNetX MNXR97160

19. CDP-diacylglycerol synthetase (n-C12:0), EC 2.7.7.41
   CTP + 1,2-didodecanoyl-sn-glycerol 3-phosphate -> PPi + H+ + CDP-1,2-didodecanoylglycerol  (cytosol)
   Genes: bin17.fa_assembly.RAST.CDS.2453 and bin17.fa_assembly.RAST.CDS.2453_mRNA and bin17.fa_assembly.RAST.CDS.1602 and bin17.fa_assembly.RAST.CDS.1602_mRNA
   MetaNetX MNXR97154

20. CDP-diacylglycerol synthetase (n-C16:1), EC 2.7.7.41
   CTP + 1,2-dihexadec-9-enoyl-sn-glycerol 3-phosphate -> PPi + H+ + CDP-1,2-dihexadec-9-enoylglycerol  (cytosol)
   Genes: bin17.fa_assembly.RAST.CDS.2453 and bin17.fa_assembly.RAST.CDS.2453_mRNA and bin17.fa_assembly.RAST.CDS.1602 and bin17.fa_assembly.RAST.CDS.1602_mRNA
   MetaNetX MNXR97159

21. sn-Glycero-3-phosphoethanolamine glycerophosphohydrolase, EC 3.1.4.2, 3.1.4.46
   H2O + Glycerophosphoethanolamine -> H+ + Glycerol-3-phosphate + Aminoethanol  (cytosol)
   Genes: bin17.fa_assembly.RAST.CDS.1190_mRNA and bin17.fa_assembly.RAST.CDS.1190
   Rhea 29322; KEGG R01470; MetaNetX MNXR141883, MNXR100411

22. CDP-diacylglycerol synthetase (n-C18:1), EC 2.7.7.41
   CTP + 1,2-dioctadec-11-enoyl-sn-glycerol 3-phosphate -> PPi + H+ + CDP-1,2-dioctadec-11-enoylglycerol  (cytosol)
   Genes: bin17.fa_assembly.RAST.CDS.2453 and bin17.fa_assembly.RAST.CDS.2453_mRNA and bin17.fa_assembly.RAST.CDS.1602 and bin17.fa_assembly.RAST.CDS.1602_mRNA
   MetaNetX MNXR97161

23. CDP-diacylglycerol synthetase (n-C16:0), EC 2.7.7.41
   CTP + 1,2-dihexadecanoyl-sn-glycerol 3-phosphate -> PPi + H+ + CDP-1,2-dihexadecanoylglycerol  (cytosol)
   Genes: bin17.fa_assembly.RAST.CDS.2453 and bin17.fa_assembly.RAST.CDS.2453_mRNA and bin17.fa_assembly.RAST.CDS.1602 and bin17.fa_assembly.RAST.CDS.1602_mRNA
   MetaNetX MNXR97157

24. CDP-diacylglycerol synthetase (n-C14:0), EC 2.7.7.41
   CTP + 1,2-ditetradecanoyl-sn-glycerol 3-phosphate -> PPi + H+ + CDP-1,2-ditetradecanoylglycerol  (cytosol)
   Genes: bin17.fa_assembly.RAST.CDS.2453 and bin17.fa_assembly.RAST.CDS.2453_mRNA and bin17.fa_assembly.RAST.CDS.1602 and bin17.fa_assembly.RAST.CDS.1602_mRNA
   MetaNetX MNXR97155

25. sn-Glycerol-3-phosphate:NAD+ 2-oxidoreductase, EC 1.1.1.94, 1.1.1.8
   NADH + H+ + Glycerone-phosphate -> NAD + Glycerol-3-phosphate  (cytosol)
   Rhea 11095; KEGG R00842; MetaNetX MNXR99876

Genes: bin17.fa_assembly.RAST.CDS.2453, bin17.fa_assembly.RAST.CDS.2453_mRNA, bin17.fa_assembly.RAST.CDS.1602, bin17.fa_assembly.RAST.CDS.1602_mRNA, bin17.fa_assembly.RAST.CDS.1190_mRNA, bin17.fa_assembly.RAST.CDS.1190, bin17.fa_assembly.RAST.CDS.2000, bin17.fa_assembly.RAST.CDS.2000_mRNA, bin17.fa_assembly.RAST.CDS.2001, bin17.fa_assembly.RAST.CDS.2001_mRNA

Subsystem: Glycerophospholipid metabolism